One subsystem of 1382922.3 (emmamglass/Bacterial_Pathogens_GENRE_Database), a genome-scale metabolic model of Helicobacter pylori oki128: 3 reactions and 3 genes.
The model file names no subsystems; reactions are grouped by the subsystem or pathway that their identifiers have in BiGG, VMH, KEGG or MetaCyc, so a group may be only a fragment of its pathway.
Gene identifiers with a prefix, such as hpyd:HPOKI128_02600, appear to be sequence matches in KEGG and can belong to other species.

reaction | equation | compartment | EC | gene rule | PMID
Glutamate Racemase | L-Glutamate <-> D-Glutamate | cytosol | 5.1.1.3 | hpyd:HPOKI128_02600 | -
UDP-N-acetylmuramoyl-L-alanine:D-glutamate ligase(ADP-forming) | UDP-N-acetylmuramoyl-L-alanine + ATP + D-Glutamate -> UDP-N-acetylmuramoyl-L-alanyl-D-glutamate + ADP + Phosphate + H+ | cytosol | 6.3.2.9 | hpyd:HPOKI128_02480 | -
UDP-N-acetylmuramate:L-alanine ligase (ADP-forming) | ATP + L-Alanine + UDP-MurNAc -> ADP + Phosphate + H+ + UDP-N-acetylmuramoyl-L-alanine | cytosol | 6.3.2.8 | hpyd:HPOKI128_02975 | -

Subsystem: D-Glutamine and D-glutamate metabolism